Glutathione metabolism in an organism or community that the file does not name
Subsystem of HOT1A3_6OrMore_gapfill_model_SEED_model (wosnat/HOT1A3-model), a genome-scale metabolic model of an organism or community that the file does not name. It holds 3 reactions and 2 genes.
The model file names no subsystems; reactions are grouped by the subsystem or pathway that their identifiers have in BiGG, VMH, KEGG or MetaCyc, so a group may be only a fragment of its pathway.

reaction | equation | compartment | EC | gene rule | PMID
rxn00646_c0: L-Glutamate:L-cysteine gamma-ligase (ADP-forming) | ATP + L-Glutamate + L-Cysteine => ADP + Phosphate + H+ + gamma-Glutamylcysteine | cytosol_0 | 6.3.2.2 | ACZ81_RS05835 | -
rxn00351_c0: gamma-L-Glutamyl-L-cysteine:glycine ligase (ADP-forming) | ATP + Glycine + gamma-Glutamylcysteine => ADP + Phosphate + GSH + H+ | cytosol_0 | 6.3.2.3 | ACZ81_RS14915 | -
rxn00198_c0: Isocitrate:NADP+ oxidoreductase (decarboxylating) | NADP + Isocitrate => 2-Oxoglutarate + NADPH + CO2 | cytosol_0 | 1.1.1.42 | unknown gene | -

Genes: ACZ81_RS14915, ACZ81_RS05835